Inorganic polyphosphates metabolism in an organism or community that the file does not name
Subsystem of GCF_001457615_Pseud (hariszaf/metabolic_toy_model), a genome-scale metabolic model of an organism or community that the file does not name. It holds 3 reactions and 2 genes.
The model file names no subsystems; reactions are grouped by the subsystem or pathway that their identifiers have in BiGG, VMH, KEGG or MetaCyc, so a group may be only a fragment of its pathway.

1. Inorganic diphosphatase (IDPh_1)
   H2O + Diphosphate -> 2 Phosphate + H+  (cytosol)
   Genes: NZ_LN831024_1_914

2. Polyphosphate utilization  GDP dependent (PPK50_B)
   47 GDP + Polyphosphate 50 -> 47 GTP + Inorganic triphosphate  (cytosol)
   Genes: NZ_LN831024_1_5498

3. Polyphosphate kinase  PolyP synthesis (PPK50r)
   47 ATP + Inorganic triphosphate <-> 47 ADP + Polyphosphate 50  (cytosol)
   Genes: NZ_LN831024_1_5498

Genes: NZ_LN831024_1_914, NZ_LN831024_1_5498